100 (emmaatlls/git_repository_emma): Heavy Metal Tolerance
Organism: an organism or community that the file does not name
4 reactions and 4 genes.
The model file names no subsystems; reactions are grouped by the subsystem or pathway that their identifiers have in BiGG, VMH, KEGG or MetaCyc, so a group may be only a fragment of its pathway.

reaction | equation | compartment | EC | gene rule | PMID
CD2t5: Cadmium  Cd2  transport out via proton antiport  cytosolexternal | Cadmium [cytosol] + H+ [periplasm] => Cadmium [extracellular space] + H+ [cytosol] | several | - | DNMBOK_02514 and DNMBOK_02909 and DNMBOK_03242 | -
CD2t6: Cadmium  Cd2  transport out via proton antiport  periplasmexternal | Cadmium [periplasm] + H+ [periplasm] => Cadmium [extracellular space] + H+ [cytosol] | several | - | DNMBOK_02514 and DNMBOK_02909 and DNMBOK_03242 | -
ZN2t5: Zinc  Zn2  transport out via proton antiport  cytosolexternal | H+ [periplasm] + Zinc [cytosol] => H+ [cytosol] + Zinc [extracellular space] | several | - | (DNMBOK_01203 and DNMBOK_02909) or (DNMBOK_02514 and DNMBOK_02909 and DNMBOK_03242) | -
ZN2t6: Zinc  Zn2  transport out via proton antiport  periplasmexternal | H+ [periplasm] + Zinc [periplasm] => H+ [cytosol] + Zinc [extracellular space] | several | - | (DNMBOK_01203 and DNMBOK_02909) or (DNMBOK_02514 and DNMBOK_02909 and DNMBOK_03242) | -

Genes: DNMBOK_02514, DNMBOK_02909, DNMBOK_03242, DNMBOK_01203